Ether lipid metabolism in an organism or community that the file does not name
Subsystem of Quek2008 - Genome-scale metabolic network of Mus musculus (ankueken/concordant_complexes), a genome-scale metabolic model of an organism or community that the file does not name. It holds 9 reactions.
The model file names no subsystems; reactions are grouped by the subsystem or pathway that their identifiers have in BiGG, VMH, KEGG or MetaCyc, so a group may be only a fragment of its pathway.

reaction | equation | compartment | EC | gene rule | PMID
1-Acyl-glycerone-3-phosphate:long-chain-alcohol | Long-chain alcohol + Acylglycerone phosphate => Long-chain acid anion + O-Alkylglycerone phosphate | cytosol | - | - | -
Acetyl-CoA:1-alkyl-sn-glycero-3-phosphate 2-O-acetyltransferase | Acyl-CoA + 1-Alkyl-sn-glycero-3-phosphate => 2-Acyl-1-alkyl-sn-glycero-3-phosphate | cytosol | - | - | -
1-Alkyl-2-acyl-sn-glycero-3-phosphate phosphohydrolase | H2O + 2-Acyl-1-alkyl-sn-glycero-3-phosphate => 1-Alkyl-2-acylglycerol | cytosol | - | - | -
1-Alkyl-2-acetyl-sn-glycero-3-phosphocholine acetohydrolase | H2O + 2-Acetyl-1-alkyl-sn-glycero-3-phosphocholine => Acetate + 1-Organyl-2-lyso-sn-glycero-3-phosphocholine | cytosol | - | - | -
Plasmenylethanolamine 2-acylhydrolase | H2O + O-1-Alk-1-enyl-2-acyl-sn-glycero-3-phosphoethanolamine => Carboxylate + 1-(1-Alkenyl)-sn-glycero-3-phosphoethanolamine | cytosol | - | - | -
Lysoplasmalogen ethanolamine phosphohydrolase | H2O + 1-(1-Alkenyl)-sn-glycero-3-phosphoethanolamine => Ethanolamine phosphate + 1-(1-Alkenyl)-sn-glycerol | cytosol | - | - | -
1-(1-Alkenyl)-sn-glycero-3-phosphoethanolamine ethanolaminehydrolase | H2O + 1-(1-Alkenyl)-sn-glycero-3-phosphoethanolamine => Ethanolamine + 1-(1-Alkenyl)-sn-glycero-3-phosphate | cytosol | - | - | -
rxn07262 | H2O + O-1-Alk-1-enyl-2-acyl-sn-glycero-3-phosphoethanolamine => Ethanolamine + 2-Acyl-1-(1-alkenyl)-sn-glycero-3-phosphate | cytosol | - | - | -
Plasmanylcholine 2-acylhydrolase | H2O + 1-Radyl-2-acyl-sn-glycero-3-phosphocholine => Carboxylate + 1-Organyl-2-lyso-sn-glycero-3-phosphocholine | cytosol | - | - | -